AAA041L13 (celawson87/reverseEcology): Fatty acid elongation
Organism: an organism or community that the file does not name
12 reactions and 2 genes.
The model file names no subsystems; reactions are grouped by the subsystem or pathway that their identifiers have in BiGG, VMH, KEGG or MetaCyc, so a group may be only a fragment of its pathway.

1. (S)-3-Hydroxytetradecanoyl-CoA hydro-lyase, EC 4.2.1.17, 4.2.1.74
   (S)-3-Hydroxytetradecanoyl-CoA ⇌ H2O + (2E)-Tetradecenoyl-CoA  (cytosol)
   Genes: AAA041L13_CDS_1840

2. Lauroyl-CoA:acetyl-CoA C-acyltransferase, EC 2.3.1.16
   Acetyl-CoA + Lauroyl-CoA ⇌ CoA + 3-Oxotetradecanoyl-CoA  (cytosol)
   Genes: AAA041L13_CDS_1863

3. (S)-Hydroxydecanoyl-CoA hydro-lyase, EC 4.2.1.17, 4.2.1.74
   (S)-Hydroxydecanoyl-CoA ⇌ H2O + (2E)-Decenoyl-CoA  (cytosol)
   Genes: AAA041L13_CDS_1840

4. (S)-3-Hydroxydodecanoyl-CoA hydro-lyase, EC 4.2.1.17, 4.2.1.74
   (S)-3-Hydroxydodecanoyl-CoA ⇌ H2O + (2E)-Dodecenoyl-CoA  (cytosol)
   Genes: AAA041L13_CDS_1840

5. Hexanoyl-CoA:acetyl-CoA C-acyltransferase, EC 2.3.1.16
   Acetyl-CoA + Hexanoyl-CoA ⇌ CoA + 3-Oxooctanoyl-CoA  (cytosol)
   Genes: AAA041L13_CDS_1863

6. (S)-Hydroxyhexanoyl-CoA hydro-lyase, EC 4.2.1.-, 4.2.1.17, 4.2.1.74
   (S)-Hydroxyhexanoyl-CoA ⇌ H2O + (2E)-Hexenoyl-CoA  (cytosol)
   Genes: AAA041L13_CDS_1840

7. myristoyl-CoA:acetylCoA C-myristoyltransferase, EC 2.3.1.155, 2.3.1.16
   Acetyl-CoA + Myristoyl-CoA ⇌ CoA + 3-Oxopalmitoyl-CoA  (cytosol)
   Genes: AAA041L13_CDS_1863

8. Acetyl-CoA:acetyl-CoA C-acetyltransferase, EC 2.3.1.16, 2.3.1.9
   Acetyl-CoA + Butyryl-CoA ⇌ CoA + 3-Oxohexanoyl-CoA  (cytosol)
   Genes: AAA041L13_CDS_1863

9. (S)-3-Hydroxyhexadecanoyl-CoA hydro-lyase, EC 4.2.1.17, 4.2.1.74
   (S)-3-Hydroxyhexadecanoyl-CoA ⇌ H2O + (2E)-Hexadecenoyl-CoA  (cytosol)
   Genes: AAA041L13_CDS_1840

10. Decanoyl-CoA:acetyl-CoA C-acyltransferase, EC 2.3.1.16
   Acetyl-CoA + Decanoyl-CoA ⇌ CoA + 3-Oxododecanoyl-CoA  (cytosol)
   Genes: AAA041L13_CDS_1863

11. (S)-Hydroxyoctanoyl-CoA hydro-lyase, EC 4.2.1.17, 4.2.1.74
   (S)-Hydroxyoctanoyl-CoA ⇌ H2O + (2E)-Octenoyl-CoA  (cytosol)
   Genes: AAA041L13_CDS_1840

12. Octanoyl-CoA:acetyl-CoA C-acyltransferase, EC 2.3.1.16
   Acetyl-CoA + Octanoyl-CoA ⇌ CoA + 3-Oxodecanoyl-CoA  (cytosol)
   Genes: AAA041L13_CDS_1863